Glycine, serine and threonine metabolism in an organism or community that the file does not name
Subsystem of model_acidophilus_test (BioSystemsUM/biomeneco), a genome-scale metabolic model of an organism or community that the file does not name. It holds 3 reactions.

1. CDP-diacylglycerol + L-Serine <=> CMP + Phosphatidylserine (R01800_in), EC 2.7.8.8
   L-Serine + CDP-diacylglycerol ⇌ CMP + Phosphatidylserine  (inside)

2. D-Glycerate + ATP <=> 2-Phospho-D-glycerate + ADP (R08572_in), EC 2.7.1.165
   D-Glycerate + ATP ⇌ 2-Phospho-D-glycerate + ADP  (inside)

3. ATP + D-Glycerate <=> ADP + 3-Phospho-D-glycerate (R01514_in), EC 2.7.1.31
   D-Glycerate + ATP ⇌ ADP + 3-Phospho-D-glycerate  (inside)